A KEGG organism pathway
Organism: Pectobacterium parmentieri WPP163 (Prokaryotes > Bacteria > Enterobacteria > Pectobacterium)
Projected from a reference pathway through KEGG orthologs, so not all of it need apply to this organism.

## Reaction sequence 1
(1) D-Glucuronate <=> D-Fructuronate (R01482, EC 5.3.1.12). Catalysed by glucuronate isomerase: Pecwa_0746.
(2) D-Fructuronate <=> D-Mannonate. D-Mannonate + NAD+ <=> D-Fructuronate + NADH + H+ (R02454, EC 1.1.1.57). Catalysed by fructuronate reductase: Pecwa_0928, Pecwa_1039.
(3) D-Mannonate <=> 2-Dehydro-3-deoxy-D-gluconate. D-Mannonate <=> 2-Dehydro-3-deoxy-D-gluconate + H2O (R05606, EC 4.2.1.8). Catalysed by mannonate dehydratase: Pecwa_3323; mannonate dehydratase: Pecwa_1036, Pecwa_4254.
(4) 2-Dehydro-3-deoxy-D-gluconate <=> 2-Dehydro-3-deoxy-6-phospho-D-gluconate. ATP + 2-Dehydro-3-deoxy-D-gluconate <=> ADP + 2-Dehydro-3-deoxy-6-phospho-D-gluconate (R01541, EC 2.7.1.45). Catalysed by 2-dehydro-3-deoxygluconokinase: Pecwa_0082.
(5) 2-Dehydro-3-deoxy-6-phospho-D-gluconate <=> Pyruvate + D-Glyceraldehyde 3-phosphate. 2-Dehydro-3-deoxy-6-phospho-D-gluconate <=> D-Glyceraldehyde 3-phosphate + Pyruvate (R05605, EC 4.1.2.14). Catalysed by 2-dehydro-3-deoxyphosphogluconate aldolase / (4S)-4-hydroxy-2-oxoglutarate aldolase: Pecwa_2117.

## Reaction sequence 2
(1) D-Galacturonate <=> D-Tagaturonate (R01983, EC 5.3.1.12). Catalysed by glucuronate isomerase: Pecwa_0746.
(2) D-Tagaturonate => D-Altronate. D-Altronate + NAD+ <=> D-Tagaturonate + NADH + H+ (R02555, EC 1.1.1.58). Catalysed by tagaturonate reductase: Pecwa_0064, Pecwa_0747.
(3) D-Altronate => 2-Dehydro-3-deoxy-D-gluconate. D-Altronate <=> 2-Dehydro-3-deoxy-D-gluconate + H2O (R01540, EC 4.2.1.7). Catalysed by altronate hydrolase: Pecwa_0748.
(4) 2-Dehydro-3-deoxy-D-gluconate <=> 2-Dehydro-3-deoxy-6-phospho-D-gluconate. Reaction R01541 (Pecwa_0082), as in step 4 of reaction sequence 1.
(5) 2-Dehydro-3-deoxy-6-phospho-D-gluconate <=> Pyruvate + D-Glyceraldehyde 3-phosphate. Reaction R05605 (Pecwa_2117), as in step 5 of reaction sequence 1.

## Reaction sequence 3 (genes listed for only part of it)
(1) Pectin => Pectate. Pectin + n H2O <=> n Methanol + Pectate (R02362, EC 3.1.1.11). Catalysed by pectinesterase: Pecwa_1228, Pecwa_4427.
(2) Pectate => Digalacturonate. Pectate + H2O <=> Digalacturonate + Pectate (R02360, EC 3.2.1.15). Catalysed by polygalacturonase: Pecwa_3321.
(3) Digalacturonate => D-Galacturonate. Reaction R07413. No gene is listed for this step.

## Further reactions
- UDP-glucose <=> UDP-glucuronate. UDP-glucose + H2O + 2 NAD+ <=> UDP-glucuronate + 2 NADH + 2 H+ (R00286, EC 1.1.1.22). Catalysed by UDPglucose 6-dehydrogenase: Pecwa_1349.
- D-Xylulose <=> D-Xylulose 5-phosphate. ATP + D-Xylulose <=> ADP + D-Xylulose 5-phosphate (R01639, EC 2.7.1.17). Catalysed by xylulokinase: Pecwa_4438.
- D-Glucose 1-phosphate => UDP-glucose. UTP + D-Glucose 1-phosphate <=> Diphosphate + UDP-glucose (R00289, EC 2.7.7.9). Catalysed by UTP--glucose-1-phosphate uridylyltransferase: Pecwa_2281, Pecwa_3015.
- L-Gulonate <=> D-Fructuronate. L-Gulonate + NAD+ <=> D-Fructuronate + NADH + H+ (R10848, EC 1.1.1.380). Catalysed by L-gulonate 5-dehydrogenase: Pecwa_1037.
- 3-Dehydro-L-gulonate <=> (4R,5S)-4,5,6-Trihydroxy-2,3-dioxohexanoate. 3-Dehydro-L-gulonate + NAD+ <=> (4R,5S)-4,5,6-Trihydroxy-2,3-dioxohexanoate + NADH + H+ (R02637, EC 1.1.1.130). Catalysed by 3-dehydro-L-gulonate 2-dehydrogenase: Pecwa_3889.
- 3-Dehydro-L-gulonate <=> (4R,5S)-4,5,6-Trihydroxy-2,3-dioxohexanoate. 3-Dehydro-L-gulonate + NADP+ <=> (4R,5S)-4,5,6-Trihydroxy-2,3-dioxohexanoate + NADPH + H+ (R02639, EC 1.1.1.130). Catalysed by 3-dehydro-L-gulonate 2-dehydrogenase: Pecwa_3889.
- 3-Dehydro-L-gulonate => 3-Dehydro-L-gulonate 6-phosphate. 3-Dehydro-L-gulonate + ATP <=> 3-Dehydro-L-gulonate 6-phosphate + ADP (R07127, EC 2.7.1.53). Catalysed by L-xylulokinase: Pecwa_3892.
- 3-Dehydro-L-gulonate 6-phosphate => L-Xylulose 5-phosphate. 3-Dehydro-L-gulonate 6-phosphate + H+ <=> L-Xylulose 5-phosphate + CO2 (R07125, EC 4.1.1.85). Catalysed by 3-dehydro-L-gulonate-6-phosphate decarboxylase: Pecwa_3893.
- L-Xylulose <=> L-Xylulose 5-phosphate. ATP + L-Xylulose <=> ADP + L-Xylulose 5-phosphate (R01901, EC 2.7.1.53). Catalysed by L-xylulokinase: Pecwa_3892.
- L-Xylulose <=> L-Xylulose 1-phosphate. ATP + L-Xylulose <=> ADP + L-Xylulose 1-phosphate (R01902, EC 2.7.1.5). Catalysed by rhamnulokinase: Pecwa_0499.
- L-Xylulose 1-phosphate <=> Glycerone phosphate + Glycolaldehyde (R01785, EC 4.1.2.19). Catalysed by rhamnulose-1-phosphate aldolase: Pecwa_0497.
- D-Xylonate <=> 2-Dehydro-3-deoxy-D-xylonate. D-Xylonate <=> 2-Dehydro-3-deoxy-D-xylonate + H2O (R02429, EC 4.2.1.82). Catalysed by xylonate dehydratase: Pecwa_3704.
- 2-Dehydro-3-deoxy-D-xylonate <=> Pyruvate. 2-Dehydro-3-deoxy-D-xylonate <=> Pyruvate + Glycolaldehyde (R01782, EC 4.1.2.28). Catalysed by 2-dehydro-3-deoxy-D-pentonate aldolase: Pecwa_3705.
- D-Xylose <=> D-Xylulose (R01432, EC 5.3.1.5). Catalysed by xylose isomerase: Pecwa_4437.
- Pectate => D-Galacturonate. Pectate + H2O <=> D-Galacturonate + Pectate (R01982, EC 3.2.1.15). Catalysed by polygalacturonase: Pecwa_3321.
- Pectate => 4-(4-Deoxy-alpha-D-gluc-4-enuronosyl)-D-galacturonate. Pectate <=> 4-(4-Deoxy-alpha-D-gluc-4-enuronosyl)-D-galacturonate + Pectate (R02361, EC 4.2.2.2, 4.2.2.9). Catalysed by pectate lyase: Pecwa_2511, Pecwa_4035, Pecwa_4036, Pecwa_4037; pectate disaccharide-lyase: Pecwa_2201; pectate disaccharide-lyase: Pecwa_4562.
- 4-(4-Deoxy-alpha-D-gluc-4-enuronosyl)-D-galacturonate => 5-Dehydro-4-deoxy-D-glucuronate. 4-(4-Deoxy-alpha-D-gluc-4-enuronosyl)-D-galacturonate <=> 2 5-Dehydro-4-deoxy-D-glucuronate (R04382, EC 4.2.2.6). Catalysed by oligogalacturonide lyase: Pecwa_2176.
- 5-Dehydro-4-deoxy-D-glucuronate <=> (4S)-4,6-Dihydroxy-2,5-dioxohexanoate (R04383, EC 5.3.1.17). Catalysed by 4-deoxy-L-threo-5-hexosulose-uronate ketol-isomerase: Pecwa_2203, Pecwa_4107.
- Digalacturonate => 4-Deoxy-L-threo-hex-4-enopyranuronate. Digalacturonate <=> 4-Deoxy-L-threo-hex-4-enopyranuronate + D-Galacturonate (R13198, EC 4.2.2.6). Catalysed by oligogalacturonide lyase: Pecwa_2176.
- 4-Deoxy-L-threo-hex-4-enopyranuronate <=> 5-Dehydro-4-deoxy-D-glucuronate (R13196, EC 4.2.99.25). Catalysed by unsaturated pyranuronate lyase: Pecwa_2204.
- 2-Dehydro-3-deoxy-D-gluconate <=> (4S)-4,6-Dihydroxy-2,5-dioxohexanoate. 2-Dehydro-3-deoxy-D-gluconate + NAD+ <=> (4S)-4,6-Dihydroxy-2,5-dioxohexanoate + NADH + H+ (R01542, EC 1.1.1.127). Catalysed by 2-dehydro-3-deoxy-D-gluconate 5-dehydrogenase: Pecwa_2202.
- D-Ribulose 5-phosphate <=> D-Xylulose 5-phosphate (R01529, EC 5.1.3.1). Catalysed by ribulose-phosphate 3-epimerase: Pecwa_4056.
- D-Ribulose <=> D-Ribulose 5-phosphate. ATP + D-Ribulose <=> ADP + D-Ribulose 5-phosphate (R01526, EC 2.7.1.16). Catalysed by L-ribulokinase: Pecwa_2328.
- L-Arabinose <=> L-Ribulose (R01761, EC 5.3.1.4). Catalysed by L-arabinose isomerase: Pecwa_2327.
- L-Ribulose <=> L-Ribulose 5-phosphate. ATP + L-Ribulose <=> ADP + L-Ribulose 5-phosphate (R02439, EC 2.7.1.16). Catalysed by L-ribulokinase: Pecwa_2328.
- L-Ribulose 5-phosphate <=> L-Xylulose 5-phosphate (R03244, EC 5.1.3.22). Catalysed by L-ribulose-5-phosphate 3-epimerase: Pecwa_3894.
- L-Ribulose 5-phosphate <=> D-Xylulose 5-phosphate (R05850, EC 5.1.3.4). Catalysed by L-ribulose-5-phosphate 4-epimerase: Pecwa_2637, Pecwa_3895.

The pathway described above: Pentose and glucuronate interconversions - Pectobacterium parmentieri WPP163
KEGG pathway pwa00040
Class: Metabolism > Carbohydrate metabolism

## Modules complete in this genome
- Glucuronate degradation, glucuronate => pyruvate + glyceraldehyde-3P (M00061)
- Galacturonate degradation, bacteria, galacturonate => pyruvate + glyceraldehyde-3P (M00631)
